Aromatic Compounds Degradation, B Ketoadipate pathway in an organism or community that the file does not name
Subsystem of 17522 (SBRG/Pseudomonas_putida_GEMs), a genome-scale metabolic model of an organism or community that the file does not name. It holds 23 reactions and 32 genes.
The model file names no subsystems; reactions are grouped by the subsystem or pathway that their identifiers have in BiGG, VMH, KEGG or MetaCyc, so a group may be only a fragment of its pathway.

1. feruloyl coenzyme A synthetase AMP forming (4CMCOAS), EC 6.2.1.12
   Trans 4 Hydroxycinnamate + ATP + CoA → AMP + P coumaroyl CoA C30H38N7O18P3S1 + Diphosphate  (cytosol)
   Genes: PP_3356

2. Enoyl CoA hydratasealdolase (COCOAHA)
   P coumaroyl CoA C30H38N7O18P3S1 + H2O → 4-Hydroxybenzaldehyde + Acetyl-CoA  (cytosol)
   Genes: PP_3358

3. benzoate 1 2 dioxygenase (BZ12DOX), EC 1.14.12.10
   Benzoate + H+ + NADH + O2 → Cis-1,2-Dihydroxycyclohexa-3,5-diene-1-carboxylate + NAD+  (cytosol)
   Genes: (pWW0_102 and pWW0_101 and pWW0_100) or (PP_3161 and PP_3162 and PP_3163)

4. 1 2 dihydrodihydroxybenzoate dehydrogenase (BZDIOLDH), EC 1.3.1.25
   Cis-1,2-Dihydroxycyclohexa-3,5-diene-1-carboxylate + NAD+ → Catechol + CO2 + NADH  (cytosol)
   Genes: PP_3164 or pWW0_099

5. catechol 1 2 dioxygenase (CATDOX), EC 1.13.11.1
   Catechol + O2 → Cis,cis-Muconate + 2 H+  (cytosol)
   Genes: PP_3713

6. muconate cycloisomerase (MUCCYCI), EC 5.5.1.1
   Cis,cis-Muconate + H+ ⇌ Mucolactone  (cytosol)
   Genes: PP_3715

7. mucolactone isomerase (MUCLI), EC 5.3.3.4
   Mucolactone ⇌ 5-Oxo-4,5-dihydrofuran-2-acetate  (cytosol)
   Genes: PP_3714

8. 3 oxoadipate enol lactone hydrolase (OXOAEL), EC 3.1.1.24
   5-Oxo-4,5-dihydrofuran-2-acetate + H2O → 3-Oxoadipate + H+  (cytosol)
   Genes: PP_1380 or 12633_04083

9. 3 oxoadipate CoA transferase (3OADPCOAT), EC 2.8.3.6
   3-Oxoadipate + Succinyl-CoA → 3-Oxoadipyl-CoA + Succinate  (cytosol)
   Genes: (PP_3951 and PP_3952) or 31800_03943

10. feruloyl coenzyme A synthetase AMP forming (CAFFCOA), EC 6.2.1.12
   3,4-Dihydroxy-trans-cinnamate + ATP + CoA → AMP + Caffeoyl-CoA + Diphosphate  (cytosol)
   Genes: PP_3356

11. Enoyl CoA hydratasealdolase (CACOAHA)
   Caffeoyl-CoA + H2O → 3,4-dihydroxybenzaldehyde + Acetyl-CoA  (cytosol)
   Genes: PP_3358

12. Vanillin NAD oxidoreductase 34dhbald (VNDH_3), EC 1.2.1.67
   3,4-dihydroxybenzaldehyde + H2O + NAD+ → 3,4-Dihydroxybenzoate + 2 H+ + NADH  (cytosol)
   Genes: PP_3357

13. protocatechuate 3 4 dioxygenase (PCADYOX), EC 1.13.11.3
   3,4-Dihydroxybenzoate + O2 → Cis,cis-Butadiene-1,2,4-tricarboxylate + 2 H+  (cytosol)
   Genes: PP_4655 and PP_4656

14. 3 carboxy cis cis muconate cycloisomerase (MUCCY_kt), EC 5.5.1.2
   Cis,cis-Butadiene-1,2,4-tricarboxylate + H+ → 4-Carboxymuconolactone  (cytosol)
   Genes: PP_1379

15. 4 carboxymuconolactone decarboxylase (4CMLCL_kt), EC 4.1.1.44
   4-Carboxymuconolactone + H+ → 5-Oxo-4,5-dihydrofuran-2-acetate + CO2  (cytosol)
   Genes: PP_1381 or PP_3648

16. coniferyl alcohol dehydrogenase (COALCDH)
   Coniferol + NAD+ → Coniferyl aldehyde + H+ + NADH  (cytosol)
   Genes: PP_2426

17. coniferyl aldehyde dehydrogenase (COALDDH), EC 1.2.1.68
   Coniferyl aldehyde + H2O + NAD+ → Ferulate + 2 H+ + NADH  (cytosol)
   Genes: PP_5120 or 31800_02113

18. feruloyl coenzyme A synthetase AMP forming (FERULCOAS), EC 6.2.1.12
   ATP + CoA + Ferulate → AMP + Feruloyl-CoA + Diphosphate  (cytosol)
   Genes: PP_3356

19. enoyl coa hydratasealdolase (FCOAHA), EC 4.1.2.41
   Feruloyl-CoA + H2O → Acetyl-CoA + Vanillin  (cytosol)
   Genes: PP_3358

20. VanillinNAD oxidoreductase (VNDH), EC 1.2.1.67
   H2O + NAD+ + Vanillin → 2 H+ + NADH + Vanillate  (cytosol)
   Genes: PP_3357

21. vanillateoxygen oxidoreductase demethylating (VNTDM), EC 1.14.13.82
   H+ + NADH + O2 + Vanillate → 3,4-Dihydroxybenzoate + Formaldehyde + H2O + NAD+  (cytosol)
   Genes: PP_3736 and PP_3737

22. dehydroshikimate dehydratase (DHSKDH), EC 4.2.1.118
   3-Dehydroshikimate → 3,4-Dihydroxybenzoate + H2O  (cytosol)
   Genes: PP_2554 or 12633_04107

23. 4 hydroxybenzoate NADPHoxygen oxidoreductase 3 hydroxylating (4HBHYOX), EC 1.14.13.2
   4-Hydroxybenzoate + H+ + NADPH + O2 → 3,4-Dihydroxybenzoate + H2O + NADP+  (cytosol)
   Genes: pobA